Arginine and proline metabolism in an organism or community that the file does not name
Subsystem of mycoides_protein (tomstoten/bionetwork_project), a genome-scale metabolic model of an organism or community that the file does not name. It holds 3 reactions and 3 genes.
The model file names no subsystems; reactions are grouped by the subsystem or pathway that their identifiers have in BiGG, VMH, KEGG or MetaCyc, so a group may be only a fragment of its pathway.
Identifiers like mml:MLC_6530 are KEGG genes, often of other species, which seem to stand in for this genome's matching genes.

- Agmatine + H2O → N-Carbamoylputrescine + NH3 in the cytosol. AGMATINE-DEIMINASE-RXN (EC 3.5.3.12), encoded by mml:MLC_6530.
- Ornithine + Carbamoylphosphate → Citrulline + Phosphate + H+ in the cytosol. Carbamoyl-phosphate:L-ornithine carbamoyltransferase (EC 2.1.3.3), encoded by mml:MLC_7930 or kcr:Kcr_0501.
- NADP + L-Proline ⇌ NADPH + 2 H+ + 1-Pyrroline-5-carboxylate in the cytosol. L-Proline:NADP+ 5-oxidoreductase (EC 1.5.1.2), no gene assigned.